Cardiolipin Biosynthesis CL(22:6(4Z,7Z,10Z,13Z,16Z,19Z)/18:2(9Z,12Z)/22:5(7Z,10Z,13Z,16Z,19Z)/18:2(9Z,12Z)) (SMP0243757)

Organism: Homo sapiens
Category: Metabolite Pathway / Metabolic

Reactions among these elements:
1. Dihydroxyacetone phosphate + NADH => Glycerol 3-phosphate + NAD; catalysed by Glycerol-3-phosphate dehydrogenase [NAD(+)], cytoplasmic (GPD1)
2. Docosahexaenoyl-CoA + Glycerol 3-phosphate => Coenzyme A + LysoPA(22:6(4Z,7Z,10Z,13Z,16Z,19Z)/0:0); catalysed by Glycerol-3-phosphate acyltransferase (GPAM)
3. LysoPA(22:6(4Z,7Z,10Z,13Z,16Z,19Z)/0:0) + Linoleoyl-CoA => PA(22:6(4Z,7Z,10Z,13Z,16Z,19Z)/18:2(9Z,12Z)) + Coenzyme A; catalysed by 1-Acyl-sn-glycerol-3-phosphate acyltransferase epsilon (AGPAT5)
4. Cytidine triphosphate + PA(22:6(4Z,7Z,10Z,13Z,16Z,19Z)/18:2(9Z,12Z)) => Pyrophosphate + CDP-DG(22:6(4Z,7Z,10Z,13Z,16Z,19Z)/18:2(9Z,12Z)); catalysed by Phosphatidate cytidylyltransferase 2 (CDS2)
5. CDP-DG(22:6(4Z,7Z,10Z,13Z,16Z,19Z)/18:2(9Z,12Z)) + Glycerol 3-phosphate => PGP(22:6(4Z,7Z,10Z,13Z,16Z,19Z)/18:2(9Z,12Z)) + Cytidine monophosphate; catalysed by CDP-diacylglycerol--glycerol-3-phosphate 3-phosphatidyltransferase, mitochondrial (PGS1)

Proteins:
Glycerol-3-phosphate dehydrogenase [NAD(+)], cytoplasmic (GPD1, P21695); 1-Acyl-sn-glycerol-3-phosphate acyltransferase epsilon (AGPAT5, Q9NUQ2); Phosphatidate cytidylyltransferase 2 (CDS2, O95674); CDP-diacylglycerol--glycerol-3-phosphate 3-phosphatidyltransferase, mitochondrial (PGS1, Q32NB8); Phosphatidylglycerophosphatase and protein-tyrosine phosphatase 1 (PTPMT1, Q8WUK0); Cardiolipin synthase (CRLS1, Q9UJA2); Glycerol-3-phosphate acyltransferase

Genes in the diagram:
GPAM

Metabolites:
CDP-DG(22:5(7Z,10Z,13Z,16Z,19Z)/18:2(9Z,12Z)); CDP-DG(22:6(4Z,7Z,10Z,13Z,16Z,19Z)/18:2(9Z,12Z)); Coenzyme A; Cytidine monophosphate; Cytidine triphosphate; Dihydroxyacetone phosphate; Docosahexaenoyl-CoA; Glycerol 3-phosphate; Hydrogen Ion; Linoleoyl-CoA; LysoPA(22:6(4Z,7Z,10Z,13Z,16Z,19Z)/0:0); NAD; NADH; PA(22:6(4Z,7Z,10Z,13Z,16Z,19Z)/18:2(9Z,12Z)); PG(16:0/16:0); PGP(22:6(4Z,7Z,10Z,13Z,16Z,19Z)/18:2(9Z,12Z)); Phosphate; Pyrophosphate; Water

Description:
Cardiolipin (CL) is an important component of the inner mitochondrial membrane where it constitutes about 20% of the total lipid composition. It is essential for the optimal function of numerous enzymes that are involved in mitochondrial energy metabolism (Wikipedia). Cardiolipin biosynthesis occurs mainly in the mitochondria, but there also exists an alternative synthesis route for CDP-diacylglycerol that takes place in the endoplasmic reticulum. This second route may supplement this pathway. All membrane-localized enzymes are coloured dark green in the image. First, dihydroxyacetone phosphate (or glycerone phosphate) from glycolysis is used by the cytosolic enzyme glycerol-3-phosphate dehydrogenase [NAD(+)] to synthesize sn-glycerol 3-phosphate. Second, the mitochondrial outer membrane enzyme glycerol-3-phosphate acyltransferase esterifies an acyl-group to the sn-1 position of sn-glycerol 3-phosphate to form 1-acyl-sn-glycerol 3-phosphate (lysophosphatidic acid or LPA). Third, the enzyme 1-acyl-sn-glycerol-3-phosphate acyltransferase converts LPA into phosphatidic acid (PA or 1,2-diacyl-sn-glycerol 3-phosphate) by esterifying an acyl-group to the sn-2 position of the glycerol backbone. PA is then transferred to the inner mitochondrial membrane to continue cardiolipin synthesis. Fourth, magnesium-dependent phosphatidate cytidylyltransferase catalyzes the conversion of PA into CDP-diacylglycerol. Fifth, CDP-diacylglycerol--glycerol-3-phosphate 3-phosphatidyltransferase synthesizes phosphatidylglycerophosphate (PGP). Sixth, phosphatidylglycerophosphatase and protein-tyrosine phosphatase dephosphorylates PGP to form phosphatidylglycerol (PG). Last, cardiolipin synthase catalyzes the synthesis of cardiolipin by transferring a phosphatidyl group from a second CDP-diacylglycerol to PG. It requires a divalent metal cation cofactor.

References:
PMID 16678169, PMID 21173190, PMID 22409430, PMID 18238778, PMID 24549054, PMID 7772607, PMID 14702039, PMID 17974005